2-carboxy-1,4-naphthoquinol biosynthesis in an organism or community that the file does not name
Subsystem of filtered-Reactions.tbl (DriesClose/Validation-PaRMMoSaHN), a genome-scale metabolic model of an organism or community that the file does not name. It holds 7 reactions and 6 genes.

- Chorismate ⇌ Isochorismate in the cytosol. Chorismate hydroxymutase (EC 5.4.4.2), encoded by MAHDIM_04410.
- H+ + 2-Oxoglutarate + Isochorismate → CO2 + 2-Succinyl-5-enolpyruvyl-6-hydroxy-3-cyclohexene-1-carboxylate in the cytosol. 2-succinyl-5-enolpyruvyl-6-hydroxy-3-cyclohexene-1-carboxylate synthase (EC 2.2.1.9), encoded by MAHDIM_04405.
- 2-Succinyl-5-enolpyruvyl-6-hydroxy-3-cyclohexene-1-carboxylate → Pyruvate + SHCHC in the cytosol. 2-succinyl-6-hydroxy-2,4-cyclohexadiene-1-carboxylate synthase (EC 4.2.99.20), encoded by MAHDIM_04400.
- SHCHC → H2O + Succinylbenzoate in the cytosol. (1R,6R)-6-hydroxy-2-succinylcyclohexa-2,4-diene-1-carboxylate hydrolyase (2-succinylbenzoate-forming) (EC 4.2.1.113), encoded by MAHDIM_04385.
- ATP + CoA + Succinylbenzoate → PPi + H+ + AMP + Succinylbenzoyl-CoA in the cytosol. O-Succinylbenzoate:CoA ligase (AMP-forming) (EC 6.2.1.26), encoded by MAHDIM_04390.
- Succinylbenzoyl-CoA → CoA + 1-4-Dihydroxy-2-naphthoate in the cytosol. O-Succinylbenzoyl-CoA 1,4-dihydroxy-2-naphthoate-lyase (EC 4.1.3.36), encoded by MAHDIM_04395.
- H+ + Succinylbenzoyl-CoA → H2O + 1,4-Dihydroxy-2-naphthoyl-CoA in the cytosol. 4-(2-carboxyphenyl)-4-oxobutanoyl-CoA dehydratase (cyclizing) (EC 4.1.3.36), encoded by MAHDIM_04395.

Genes: MAHDIM_04410, MAHDIM_04390, MAHDIM_04385, MAHDIM_04395, MAHDIM_04405, MAHDIM_04400